blankName (saracardoso/Metabolic_Models): Folate metabolism
Organism: Homo sapiens
62 reactions and 18 genes.

1. MAR03925, EC 1.5.1.34
   dihydrobiopterin + H+ + NADH <-> NAD+ + tetrahydrobiopterin  (cytosol)
   Genes: QDPR
   Evidence: PMID 7317032
   KEGG R01793; MetaNetX MNXR107172, MNXR97436

2. MAR04654, EC 1.5.1.3
   folate + NADH <-> dihydrofolate + NAD+  (cytosol)
   Genes: DHFR2 or DHFR
   Evidence: PMID 15153070, 1631094, 6882460
   KEGG R02235; MetaNetX MNXR97399

3. MAR04332, EC 1.5.1.3
   dihydrofolate + H+ + NADH <-> NAD+ + THF  (cytosol)
   Genes: DHFR2 or DHFR
   Evidence: PMID 15153070, 1631094, 6882460
   KEGG R00936; MetaNetX MNXR97402

4. MAR03972
   formaldehyde + THF -> 5,10-methylene-THF + H2O  (cytosol)
   KEGG R09093 Closed in the default model.

5. MAR04442, EC 1.5.1.5
   5,10-methenyl-THF + NADPH <-> 5,10-methylene-THF + NADP+  (cytosol)
   Genes: MTHFD1
   Evidence: PMID 12937168, 14597174, 15033905, 16171773, 23838, 3053686, 8218174
   KEGG R01220; MetaNetX MNXR101749

6. MAR04446, EC 1.5.1.20
   5,10-methylene-THF + 2 H+ + NADPH -> 5-methyl-THF + NADP+  (cytosol)
   Genes: MTHFR
   Evidence: PMID 7920641
   KEGG R01224; MetaNetX MNXR101752

7. MAR04448, EC 1.5.1.20
   5,10-methylene-THF + 2 H+ + NADH -> 5-methyl-THF + NAD+  (cytosol)
   Genes: MTHFR
   Evidence: PMID 1119805, 2383427
   KEGG R07168; MetaNetX MNXR101751

8. MAR08144, EC 1.5.1.5
   5,10-methenyl-THF + NADH <-> 5,10-methylene-THF + NAD+  (cytosol)
   Genes: MTHFD1
   KEGG R01218; MetaNetX MNXR101750

9. MAR04333, EC 1.5.1.3
   dihydrofolate + H+ + NADPH <-> NADP+ + THF  (cytosol)
   Genes: DHFR2 or DHFR
   Evidence: PMID 15153070, 16171773, 1631094, 6882460, 962851
   KEGG R00939; MetaNetX MNXR97401

10. MAR04338, EC 3.5.4.9, 6.3.4.3
   ATP + formate + THF -> 10-formyl-THF + ADP + Pi  (cytosol)
   Genes: MTHFD1
   Evidence: PMID 12024029, 16171773, 3053686
   KEGG R00943; MetaNetX MNXR99672

11. MAR04336, EC 1.5.1.6
   10-formyl-THF + H2O + NADP+ -> CO2 + H+ + NADPH + THF  (cytosol)
   Genes: ALDH1L2 or ALDH1L1
   Evidence: PMID 10204077, 12065246, 2733692, 3196754
   KEGG R00941; MetaNetX MNXR99670 Closed in the default model.

12. MAR08108, EC 6.3.2.17
   4 ATP + 4 glutamate + THF -> 4 ADP + 4 H+ + pentaglutamyl-folate(THF) + 4 Pi  (cytosol)
   Genes: FPGS
   MetaNetX MNXR99625

13. MAR08109, EC 6.3.2.17
   ATP + glutamate + pentaglutamyl-folate(THF) -> ADP + H+ + hexaglutamyl-folate(THF) + Pi  (cytosol)
   Genes: FPGS
   MetaNetX MNXR99626

14. MAR08110, EC 6.3.2.17
   ATP + glutamate + hexaglutamyl-folate(THF) -> ADP + H+ + heptaglutamyl-folate(THF) + Pi  (cytosol)
   Genes: FPGS
   MetaNetX MNXR99627

15. MAR04503, EC 3.5.4.9
   10-formyl-THF + H+ <-> 5,10-methenyl-THF + H2O  (cytosol)
   Genes: MTHFD1
   Evidence: PMID 12937168, 16171773, 3053686
   KEGG R01655; MetaNetX MNXR101748

16. MAR03929, EC 4.3.1.4
   5,10-methenyl-THF + NH3 -> 5-formiminotetrahydrofolate + H+  (cytosol)
   Genes: FTCD
   Evidence: PMID 10673422, 10773664, 14697341, 15272307, 7050870
   KEGG R02302; MetaNetX MNXR99667 Closed in the default model.

17. MAR07908, EC 6.3.2.17
   10-formyl-THF + 4 ATP + 4 glutamate -> 10-formyl-THF-glu(5) + 4 ADP + 4 H+ + 4 Pi  (cytosol)
   Genes: FPGS
   KEGG R01654; MetaNetX MNXR99631 Closed in the default model.

18. MAR07910, EC 6.3.2.17
   10-formyl-THF-glu(5) + ATP + glutamate -> 10-formyl-THF-glu(6) + ADP + H+ + Pi  (cytosol)
   Genes: FPGS
   MetaNetX MNXR99632 Closed in the default model.

19. MAR07912, EC 6.3.2.17
   10-formyl-THF-glu(6) + ATP + glutamate -> 10-formyl-THF-glu(7) + ADP + H+ + Pi  (cytosol)
   Genes: FPGS
   MetaNetX MNXR99624 Closed in the default model.

20. MAR04655, EC 1.5.1.3
   folate + NADPH <-> dihydrofolate + NADP+  (cytosol)
   Genes: DHFR2 or DHFR
   Evidence: PMID 15153070, 16171773, 1631094, 4396284, 6882460, 962851
   KEGG R02236; MetaNetX MNXR97400

21. MAR08105, EC 6.3.2.17
   4 ATP + dihydrofolate + 4 glutamate -> 4 ADP + 4 H+ + pentaglutamyl-folate(DHF) + 4 Pi  (cytosol)
   Genes: FPGS
   MetaNetX MNXR99628

22. MAR08106, EC 6.3.2.17
   ATP + glutamate + pentaglutamyl-folate(DHF) -> ADP + H+ + hexaglutamyl-folate(DHF) + Pi  (cytosol)
   Genes: FPGS
   MetaNetX MNXR99629

23. MAR08107, EC 6.3.2.17
   ATP + glutamate + hexaglutamyl-folate(DHF) -> ADP + H+ + heptaglutamyl-folate(DHF) + Pi  (cytosol)
   Genes: FPGS
   MetaNetX MNXR99630

24. MAR04656, EC 1.5.1.3
   folate + NADPH -> dihydrofolate + NADP+  (mitochondria)
   Genes: DHFR2 or DHFR
   Evidence: PMID 15153070, 16171773, 1631094, 4396284, 6882460, 962851
   KEGG R02236; MetaNetX MNXR97400

25. MAR04335, EC 1.5.1.3
   dihydrofolate + H+ + NADPH <-> NADP+ + THF  (mitochondria)
   Genes: DHFR2 or DHFR
   Evidence: PMID 15153070, 16171773, 1631094, 6882460, 962851
   KEGG R00939; MetaNetX MNXR97401

26. MAR03923, EC 1.8.1.4, 2.1.2.10
   glycine + NAD+ + THF -> 5,10-methylene-THF + CO2 + H+ + NADH + NH3  (mitochondria)
   Genes: DLD and GCSH and AMT and GLDC
   Evidence: PMID 7916605
   KEGG R01221; MetaNetX MNXR100330 Closed in the default model.

27. MAR04440, EC 1.5.1.15
   5,10-methenyl-THF + NADH <-> 5,10-methylene-THF + NAD+  (mitochondria)
   Genes: MTHFD2 or MTHFD2L
   Evidence: PMID 12024029, 1392622, 16171773, 3258307, 8218174
   KEGG R01218; MetaNetX MNXR101750

28. MAR04444, EC 1.5.1.5
   5,10-methenyl-THF + NADPH <-> 5,10-methylene-THF + NADP+  (mitochondria)
   Genes: MTHFD2 or MTHFD1 or MTHFD1L
   Evidence: PMID 12937168, 14597174, 15033905, 16171773, 23838, 3053686, 8218174
   KEGG R01220; MetaNetX MNXR101749

29. MAR04340, EC 3.5.4.9, 6.3.4.3
   ATP + formate + THF -> 10-formyl-THF + ADP + Pi  (mitochondria)
   Genes: MTHFD2 or MTHFD1L or MTHFD2L
   Evidence: PMID 12024029, 16171773, 3053686
   KEGG R00943; MetaNetX MNXR99672

30. MAR04505, EC 3.5.4.9
   10-formyl-THF + H+ <-> 5,10-methenyl-THF + H2O  (mitochondria)
   Genes: MTHFD2 or MTHFD1L or MTHFD2L
   Evidence: PMID 12937168, 16171773, 3053686
   KEGG R01655; MetaNetX MNXR101748

31. MAR04665, EC 2.1.2.10
   5,10-methenyl-THF + H2O -> 5-formyl-THF + H+  (mitochondria)
   Genes: DLD and GCSH and AMT and GLDC
   Evidence: PMID 7916605
   KEGG R02300; MetaNetX MNXR99614

32. MAR04666, EC 6.3.3.2
   5-formyl-THF + ATP -> 5,10-methenyl-THF + ADP + Pi  (mitochondria)
   Genes: MTHFS
   Evidence: PMID 12207015, 12764149, 8522195
   KEGG R02301; MetaNetX MNXR99668

33. MAR07909, EC 6.3.2.17
   10-formyl-THF + 4 ATP + 4 glutamate -> 10-formyl-THF-glu(5) + 4 ADP + 4 H+ + 4 Pi  (mitochondria)
   Genes: FPGS
   KEGG R01654; MetaNetX MNXR99631

34. MAR07911, EC 6.3.2.17
   10-formyl-THF-glu(5) + ATP + glutamate -> 10-formyl-THF-glu(6) + ADP + H+ + Pi  (mitochondria)
   Genes: FPGS
   MetaNetX MNXR99632

35. MAR07913, EC 6.3.2.17
   10-formyl-THF-glu(6) + ATP + glutamate -> 10-formyl-THF-glu(7) + ADP + H+ + Pi  (mitochondria)
   Genes: FPGS
   MetaNetX MNXR99646

36. MAR08115, EC 6.3.2.17
   4 ATP + 4 glutamate + THF -> 4 ADP + 4 H+ + pentaglutamyl-folate(THF) + 4 Pi  (mitochondria)
   Genes: FPGS
   MetaNetX MNXR99646

37. MAR08116, EC 6.3.2.17
   ATP + glutamate + pentaglutamyl-folate(THF) -> ADP + H+ + hexaglutamyl-folate(THF) + Pi  (mitochondria)
   Genes: FPGS
   MetaNetX MNXR99626

38. MAR08117, EC 6.3.2.17
   ATP + glutamate + hexaglutamyl-folate(THF) -> ADP + H+ + heptaglutamyl-folate(THF) + Pi  (mitochondria)
   Genes: FPGS
   MetaNetX MNXR99627

39. MAR08112, EC 6.3.2.17
   4 ATP + dihydrofolate + 4 glutamate -> 4 ADP + 4 H+ + pentaglutamyl-folate(DHF) + 4 Pi  (mitochondria)
   Genes: FPGS
   MetaNetX MNXR99628 Closed in the default model.

40. MAR08113, EC 6.3.2.17
   ATP + glutamate + pentaglutamyl-folate(DHF) -> ADP + H+ + hexaglutamyl-folate(DHF) + Pi  (mitochondria)
   Genes: FPGS
   MetaNetX MNXR99629 Closed in the default model.

41. MAR08114, EC 6.3.2.17
   ATP + glutamate + hexaglutamyl-folate(DHF) -> ADP + H+ + heptaglutamyl-folate(DHF) + Pi  (mitochondria)
   Genes: FPGS
   MetaNetX MNXR99630 Closed in the default model.

42. MAR09726, EC 2.1.2.5
   5-formyl-THF + glutamate -> H+ + THF + N-formyl-L-glutamate  (cytosol)
   Genes: FTCD
   KEGG R03189; MetaNetX MNXR100282 Closed in the default model.

43. MAR07922, EC 3.4.19.9
   10-formyl-THF-glu(7) + H2O -> 10-formyl-THF-glu(6) + glutamate  (extracellular)
   Genes: GGH

44. MAR07921, EC 3.4.19.9
   10-formyl-THF-glu(6) + H2O -> 10-formyl-THF-glu(5) + glutamate  (extracellular)
   Genes: GGH

45. MAR07920, EC 3.4.19.9
   10-formyl-THF-glu(5) + 4 H2O -> 10-formyl-THF + 4 glutamate  (extracellular)
   Genes: GGH

46. MAR07925, EC 3.4.19.9
   10-formyl-THF-glu(7) + H2O -> 10-formyl-THF-glu(6) + glutamate  (lysosome)
   Genes: GGH

47. MAR07919, EC 3.4.19.9
   10-formyl-THF-glu(6) + H2O -> 10-formyl-THF-glu(5) + glutamate  (lysosome)
   Genes: GGH

48. MAR07916, EC 3.4.19.9
   10-formyl-THF-glu(5) + 4 H2O -> 10-formyl-THF + 4 glutamate  (lysosome)
   Genes: GGH

49. MAR08139, EC 3.4.19.9
   H2O + heptaglutamyl-folate(DHF) -> glutamate + hexaglutamyl-folate(DHF)  (extracellular)
   Genes: GGH

50. MAR08135, EC 3.4.19.9
   H2O + hexaglutamyl-folate(DHF) -> glutamate + pentaglutamyl-folate(DHF)  (extracellular)
   Genes: GGH

51. MAR08129, EC 3.4.19.9
   4 H2O + pentaglutamyl-folate(DHF) -> dihydrofolate + 4 glutamate  (extracellular)
   Genes: GGH

52. MAR08140, EC 3.4.19.9
   H2O + heptaglutamyl-folate(DHF) -> glutamate + hexaglutamyl-folate(DHF)  (lysosome)
   Genes: GGH

53. MAR08136, EC 3.4.19.9
   H2O + hexaglutamyl-folate(DHF) -> glutamate + pentaglutamyl-folate(DHF)  (lysosome)
   Genes: GGH

54. MAR08130, EC 3.4.19.9
   4 H2O + pentaglutamyl-folate(DHF) -> dihydrofolate + 4 glutamate  (lysosome)
   Genes: GGH

55. MAR08141, EC 3.4.19.9
   H2O + heptaglutamyl-folate(THF) -> glutamate + hexaglutamyl-folate(THF)  (extracellular)
   Genes: GGH

56. MAR08137, EC 3.4.19.9
   H2O + hexaglutamyl-folate(THF) -> glutamate + pentaglutamyl-folate(THF)  (extracellular)
   Genes: GGH

57. MAR08132, EC 3.4.19.9
   4 H2O + pentaglutamyl-folate(THF) -> 4 glutamate + THF  (extracellular)
   Genes: GGH
   KEGG R04242

58. MAR08142, EC 3.4.19.9
   H2O + heptaglutamyl-folate(THF) -> glutamate + hexaglutamyl-folate(THF)  (lysosome)
   Genes: GGH

59. MAR08138, EC 3.4.19.9
   H2O + hexaglutamyl-folate(THF) -> glutamate + pentaglutamyl-folate(THF)  (lysosome)
   Genes: GGH

60. MAR08133, EC 3.4.19.9
   4 H2O + pentaglutamyl-folate(THF) -> 4 glutamate + THF  (lysosome)
   Genes: GGH
   KEGG R04242

61. MAR08143, EC 6.3.3.2
   5-formyl-THF + ATP -> 5,10-methenyl-THF + ADP + Pi  (cytosol)
   Genes: MTHFS
   KEGG R02301; MetaNetX MNXR99672

62. MAR08758, EC 1.5.1.6
   formate + NAD+ -> CO2 + NADH  (cytosol)
   Genes: ALDH1L2 or ALDH1L1
   Rhea 15986, 15985; KEGG R00519; MetaNetX MNXR99501 Closed in the default model.